Streptomycin biosynthesis - Aquimarina sp. AD1
KEGG pathway aqa00521
Organism: Aquimarina sp. AD1 (Prokaryotes > Bacteria > Bacteroidota > Aquimarina)
Projected from a reference pathway through KEGG orthologs, so not all of it need apply to this organism.
Class: Metabolism > Biosynthesis of other secondary metabolites

Streptomycin is an aminocyclitol-aminoglycoside antibiotic produced by Streptomyces griseus. Streptomycin consists of aminocyclitol (streptidine), 6-deoxyhexose (streptose), and N-methyl-L-glucosamine moieties, which are formed by independent biosynthetic pathways. All of the moieties are derived from D-glucose. The streptidine moiety is synthesized via myo-inositol, which is then oxidized at C-1 and transaminated to give scyllo-inosamine. After phosphorylation, the compound is transamidinated by arginine. The same procedure is repeated at the C-3 position. The streptose moiety is made from D-glucose via a dTDP-glucose pathway. The exact biosynthetic route for the N-methyl-L-glucosamine moiety is unknown, though the biosynthetic gene cluster have been proposed.

dTDP-L-Rha biosynthesis, Glc-1P => dTDP-L-Rha (module M00793, complete in this genome)
(1) D-Glucose 1-phosphate => dTDP-glucose. dTTP + D-Glucose 1-phosphate <=> Diphosphate + dTDP-glucose (R02328, EC 2.7.7.24). Catalysed by glucose-1-phosphate thymidylyltransferase: rfbA (D1815_16815), D1815_17135.
(2) dTDP-glucose => dTDP-4-oxo-6-deoxy-D-glucose. dTDP-glucose <=> dTDP-4-oxo-6-deoxy-D-glucose + H2O (R06513, EC 4.2.1.46). Catalysed by dTDP-glucose 4,6-dehydratase: rfbB (D1815_16810), D1815_16980.
(3) dTDP-4-oxo-6-deoxy-D-glucose <=> dTDP-4-dehydro-beta-L-rhamnose (R06514, EC 5.1.3.13). Catalysed by dTDP-4-dehydrorhamnose 3,5-epimerase: rfbC (D1815_16820).
(4) dTDP-4-dehydro-beta-L-rhamnose => dTDP-L-rhamnose. dTDP-L-rhamnose + NADP+ <=> dTDP-4-dehydro-beta-L-rhamnose + NADPH + H+ (R02777, EC 1.1.1.133). Catalysed by dTDP-4-dehydrorhamnose reductase: rfbD (D1815_16830).

Further reactions
D-Glucose 1-phosphate <=> D-Glucose 6-phosphate (R08639, EC 5.4.2.2). Catalysed by phosphoglucomutase: D1815_00795.

Modules complete in this genome
dTDP-L-Rha biosynthesis, Glc-1P => dTDP-L-Rha (M00793)
